lane122s000528_shovill (franciscozorrilla/soil_auxo): Methionine Metabolism
Organism: an organism or community that the file does not name
22 reactions and 15 genes.
The model file names no subsystems; reactions are grouped by the subsystem or pathway that their identifiers have in BiGG, VMH, KEGG or MetaCyc, so a group may be only a fragment of its pathway.

1. 1 2 dihydroxy 3 keto 5 methylthiopentene dioxygenase  2 keto 4 methylthiobutyrate (DKMD2K)
   1 2 dihydroxy 3 keto 5 methylthiopentene + O2 -> 2-keto-4-methylthiobutyrate + Formate  (cytosol)
   Genes: contig00001_547

2. Homoserine O-succinyltransferase (HSST), EC 2.3.1.46
   L-Homoserine + Succinyl-CoA -> Coenzyme A + O-Succinyl-L-homoserine  (cytosol)
   Genes: contig00002_187

3. O-succinylhomoserine lyase (L-cysteine) (SHSL1), EC 2.5.1.48
   L-Cysteine + O-Succinyl-L-homoserine -> L-Cystathionine + H+ + Succinate  (cytosol)
   Genes: contig00001_738

4. Cystathionine g lyase (CYSTGL), EC 4.4.1.1
   L-Cystathionine + H2O -> 2-Oxobutanoate + L-Cysteine + Ammonium  (cytosol)
   Genes: contig00002_733

5. Cystathionine b-lyase (CYSTL), EC 4.4.1.8
   L-Cystathionine + H2O -> L-Homocysteine + Ammonium + Pyruvate  (cytosol)
   Genes: contig00001_737 or contig00003_622

6. Adenosylhomocysteinase (AHCi), EC 3.3.1.1
   S-Adenosyl-L-homocysteine + H2O <-> Adenosine + L-Homocysteine  (cytosol)

7. Cystathionine beta synthase (CYSTS), EC 4.2.1.22
   L-Homocysteine + L-Serine -> L-Cystathionine + H2O  (cytosol)
   Genes: contig00002_734

8. Homocysteine S-methyltransferase (HCYSMT), EC 2.1.1.10
   S-Adenosyl-L-methionine + L-Homocysteine -> S-Adenosyl-L-homocysteine + H+ + L-Methionine  (cytosol)
   Genes: contig00004_343

9. S-adenosylhomocysteine nucleosidase (AHCYSNS), EC 3.2.2.9
   S-Adenosyl-L-homocysteine + H2O -> Adenine + S-Ribosyl-L-homocysteine  (cytosol)
   Genes: contig00002_735

10. S-ribosylhomocysteine cleavage enzyme (RHCCE), EC 4.4.1.21
   S-Ribosyl-L-homocysteine -> 4,5-dihydroxy-2,3-pentanedione + L-Homocysteine  (cytosol)
   Genes: contig00002_1080

11. Homocysteine Methyltransferase (HCYSMT2), EC 2.1.1.10
   L-Homocysteine + S-Methyl-L-methionine -> H+ + 2 L-Methionine  (cytosol)
   Genes: contig00004_343

12. Methionine adenosyltransferase (METAT), EC 2.5.1.6
   ATP + H2O + L-Methionine -> S-Adenosyl-L-methionine + Phosphate + Diphosphate  (cytosol)
   Genes: contig00002_1068

13. Cytosine 5 methyltransferase (CYTOM), EC 2.1.1.37
   S-Adenosyl-L-methionine + Cytosine <-> 5-Methylcytosine + S-Adenosyl-L-homocysteine + H+  (cytosol)
   Genes: contig00006_18

14. Methionine oxidation (spontaneous) (METOX1s)
   Hydrogen peroxide + L-Methionine -> H2O + L-Methionine Sulfoxide  (cytosol)
   Genes: none (spontaneous)

15. L-methionine-S-oxide reductase (METSOXR1), EC 1.8.4.13, 1.8.4.14
   L-Methionine Sulfoxide + Reduced thioredoxin -> H2O + L-Methionine + Oxidized thioredoxin  (cytosol)
   Genes: contig00002_861

16. Methionine oxidation 2 (spontaneous) (METOX2s)
   Hydrogen peroxide + L-Methionine -> H2O + L-methionine-R-sulfoxide  (cytosol)
   Genes: none (spontaneous)

17. L-methionine-R-sulfoxide reductase (METSOXR2), EC 1.8.4.14
   L-methionine-R-sulfoxide + Reduced thioredoxin -> H2O + L-Methionine + Oxidized thioredoxin  (cytosol)
   Genes: contig00002_861

18. MS_1
   L-Homocysteine + 5 Methyltetrahydropteroyltri L glutamate C25H36N8O12 <-> Tetrahydropteroyltri L glutamate C24H34N8O12 + L-Methionine  (cytosol)

19. Methionine synthase (METS), EC 2.1.1.13
   5-Methyltetrahydrofolate + L-Homocysteine -> H+ + L-Methionine + 5,6,7,8-Tetrahydrofolate  (cytosol)
   Genes: contig00001_594 or contig00005_224

20. 5 methyltetrahydropteroyltriglutamate homocysteine S methyltransferase (MHPGLUT), EC 2.1.1.14
   L-Homocysteine + 5 Methyltetrahydropteroyltri L glutamate C25H36N8O12 -> Tetrahydropteroyltri L glutamate C24H34N8O12 + L-Methionine  (cytosol)
   Genes: contig00005_224

21. O succinylhomoserine lyase  H2S (SHSL2), EC 2.5.1.-, 2.5.1.48
   Hydrogen sulfide + O-Succinyl-L-homoserine <-> L-Homocysteine + Succinate + H+  (cytosol)
   Genes: contig00001_738

22. O succinylhomoserine lyase  elimination   reversible (SHSL4r), EC 2.5.1.48, 4.2.99.9
   H2O + O-Succinyl-L-homoserine -> 2-Oxobutanoate + H+ + Ammonium + Succinate  (cytosol)
   Genes: contig00001_738

Genes: contig00002_735, contig00002_733, contig00001_737, contig00003_622, contig00002_734, contig00006_18, contig00001_547, contig00004_343, contig00002_187, contig00002_1068, contig00001_594, contig00005_224, contig00002_861, contig00002_1080, contig00001_738